blankName (saracardoso/Metabolic_Models): Sphingolipid metabolism
Organism: Homo sapiens
120 reactions and 134 genes.

1. MAR00738, EC 2.3.1.50
   H+ + palmitoyl-CoA + serine → 3-dehydrosphinganine + CO2 + CoA  (cytosol)
   Genes: SPTLC1 and SPTLC2 and SPTLC3
   Evidence: PMID 17023427, 9363775, 17331073, 11242114, 10722674, 12704216, 1317856
   KEGG R01281; MetaNetX MNXR104347

2. MAR00741, EC 1.1.1.102
   3-dehydrosphinganine + H+ + NADPH → NADP+ + sphinganine  (cytosol)
   Genes: KDSR
   Evidence: PMID 15328338, 1317856
   Rhea 22642, 22640; KEGG R02978; MetaNetX MNXR94866

3. MAR00744, EC 2.7.1.91
   ATP + sphinganine → ADP + H+ + sphinganine-1-phosphate  (cytosol)
   Genes: SPHK2 or DBP or SPHK1
   Evidence: PMID 10947957, 10751414, 10802064, 11410609, 2061324
   KEGG R02976; MetaNetX MNXR104439

4. MAR00746, EC 3.1.3.4
   H2O + sphinganine-1-phosphate → Pi + sphinganine  (cytosol)
   Genes: PLPP1 or LPIN2 or LPIN3 or LPIN1 or PLPP2 or PLPP3
   Evidence: PMID 12411432, 12815058, 7575445
   KEGG R06520; MetaNetX MNXR104280 Closed in the default model.

5. MAR00750, EC 2.3.1.24
   sphinganine + acyl-CoA pool → CoA + dihydroceramide pool + H+  (cytosol)
   Genes: CERS4 or CERS5 or CERS2 or CERS3 or CERS6 or CERS1
   Evidence: PMID 16793762, 16100120, 18165233, 1317856, 9655376 Closed in the default model.

6. MAR00753, EC 3.5.1.23
   dihydroceramide pool + H2O ⇌ sphinganine + fatty acid pool  (cytosol)
   Genes: ACER3 or ASAH1 or ACER1 or ACER2 or ASAH2
   Evidence: PMID 12133002, 4475632, 5810070
   KEGG R06518

7. MAR00754, EC 1.14.-.-
   dihydroceramide pool + H+ + NADPH + O2 → ceramide pool + 2 H2O + NADP+  (cytosol)
   Genes: DEGS1 or DEGS2
   Evidence: PMID 11937514, 9188692, 16137923, 9312549, 9677340, 8449895, 10880336, 10722759, 11937514, 8449895, 11937514, 10722759, 11937514, 8449895, 10880336, 10722759, 10880336
   MetaNetX MNXR103716 Closed in the default model.

8. MAR00736, EC 2.7.8.27
   ceramide pool + PC-LD pool → 1,2-diacylglycerol-LD-PC pool + SM pool  (cytosol)
   Genes: SGMS2 or SGMS1
   Evidence: PMID 17449912, 14685263, 19233134, 4339164, 4817756, 17982138
   KEGG R08969; MetaNetX MNXR124952 Closed in the default model.

9. MAR00795, EC 3.1.4.12
   H2O + SM pool → ceramide pool + H+ + phosphocholine  (cytosol)
   Genes: SMPD3 or SMPD2 or SMPD4 or SMPD1 or ENPP7
   Evidence: PMID 10823942, 12885774, 37279
   KEGG R02541; MetaNetX MNXR124176 Closed in the default model.

10. MAR00758, EC 2.3.1.24
   ceramide pool + CoA + H+ → sphingosine + acyl-CoA pool  (cytosol)
   Genes: CERS4 or CERS5 or CERS2 or CERS3 or CERS6 or CERS1
   Evidence: PMID 17713573, 1317856, 9655376
   KEGG R01496

11. MAR00773, EC 2.7.1.91
   ATP + sphingosine → ADP + H+ + sphingosine-1-phosphate  (cytosol)
   Genes: SPHK2 or DBP or SPHK1
   Evidence: PMID 10947957, 10751414, 10802064, 11410609, 2061324
   KEGG R01926; MetaNetX MNXR104485, MNXR107234

12. MAR00775, EC 3.1.3.4
   H2O + sphingosine-1-phosphate → Pi + sphingosine  (cytosol)
   Genes: PLPP1 or LPIN2 or LPIN3 or LPIN1 or PLPP2 or PLPP3
   Evidence: PMID 9705349
   KEGG R06521; MetaNetX MNXR124367 Closed in the default model.

13. MAR00779, EC 4.1.2.27
   sphingosine-1-phosphate → ethanolamine-phosphate + hexadecenal  (cytosol)
   Genes: SGPL1
   Evidence: PMID 18558101, 11018465, 2061324, 5432798
   KEGG R06516; MetaNetX MNXR104367, MNXR110314 Closed in the default model.

14. MAR00748, EC 4.1.2.27
   ethanolamine-phosphate + hexadecanal → sphinganine-1-phosphate  (cytosol)
   Genes: SGPL1
   Evidence: PMID 8558101, 11018465, 2061324, 5432798
   KEGG R02464; MetaNetX MNXR104365 Closed in the default model.

15. MAR00781, EC 1.3.1.27
   H+ + hexadecenal + NADPH → hexadecanal + NADP+  (cytosol)
   KEGG R02463; MetaNetX MNXR105474, MNXR107525 Closed in the default model.

16. MAR00760, EC 2.7.1.138
   ATP + ceramide pool → ADP + ceramide-1P pool + H+  (cytosol)
   Genes: CERK
   Evidence: PMID 11956206
   KEGG R01495; MetaNetX MNXR124175

17. MAR00767, EC 3.1.3.4
   ceramide-1P pool + H2O → ceramide pool + Pi  (cytosol)
   Genes: PLPP1 or LPIN2 or PLPPR2 or PLPPR4 or PLPPR3 or LPIN3 or LPIN1 or PLPP2 or PLPP5 or PLPP3 or PLPP4
   Evidence: PMID 8403799
   KEGG R06522 Closed in the default model.

18. MAR00761, EC 2.4.1.80
   ceramide pool + UDP-glucose → glucosylceramide pool + H+ + UDP  (cytosol)
   Genes: UGCG
   Evidence: PMID 10856719
   KEGG R01497 Closed in the default model.

19. MAR00762, EC 3.2.1.45
   glucosylceramide pool + H2O → ceramide pool + glucose  (cytosol)
   Genes: GBA2 or GBA1 or GBA3
   Evidence: PMID 12133002, 4475632, 5810070
   KEGG R01498; MetaNetX MNXR124211 Closed in the default model.

20. Ceramide Diffusion
   ceramide pool [extracellular] ⇌ ceramide pool [cytosol]

21. MAR08245
   H2O + SM pool → sphingosylphosphorylcholine + fatty acid pool  (cytosol)
   MetaNetX MNXR104486 Closed in the default model.

22. MAR08246, EC 3.1.4.12
   H2O + sphingosylphosphorylcholine → H+ + phosphocholine + sphingosine  (cytosol)
   Genes: SMPD3 or SMPD2 or SMPD4 or SMPD1 or ENPP7
   MetaNetX MNXR104451 Closed in the default model.

23. MAR08219
   dihydroceramide pool + NADP+ → ceramide pool + H+ + NADPH  (cytosol)
   Genes: DEGS1 or DEGS2
   MetaNetX MNXR97396

24. MAR08220
   dihydroceramide pool + FAD → ceramide pool + FADH2  (cytosol)
   Genes: DEGS1 or DEGS2
   MetaNetX MNXR97397 Closed in the default model.

25. RE2675C
   dihydroceramide pool + H+ + NADH + O2 → ceramide pool + 2 H2O + NAD+  (cytosol)
   Evidence: PMID 10722759, 10880336, 11937514, 8449895
   MetaNetX MNXR103716

26. MAR00763, EC 2.7.8.3
   CDP-choline + ceramide pool ⇌ CMP + H+ + SM pool  (endoplasmic reticulum)
   Evidence: PMID 10856719, 13610834

27. MAR00783, EC 3.1.3.4
   H2O + sphingosine-1-phosphate → Pi + sphingosine  (extracellular)
   Genes: PLPP1 or PLPP2 or PLPP3
   Evidence: PMID 9705349
   KEGG R06521; MetaNetX MNXR124944 Closed in the default model.

28. MAR08147, EC 2.4.1.-
   glucosylceramide pool + UDP-galactose → H+ + LacCer pool + UDP  (Golgi apparatus)
   Genes: B3GNT3
   KEGG R03354; MetaNetX MNXR96197 Closed in the default model.

29. MAR08148, EC 2.4.1.228
   LacCer pool + UDP-galactose → globotriaosylceramide + H+ + UDP  (Golgi apparatus)
   Genes: A4GALT
   KEGG R05960; MetaNetX MNXR95128 Closed in the default model.

30. MAR08149, EC 2.4.1.79
   globotriaosylceramide + UDP-N-acetyl-D-galactosamine → globoside + H+ + UDP  (Golgi apparatus)
   Genes: B3GALNT1
   KEGG R05962; MetaNetX MNXR96155 Closed in the default model.

31. MAR08150, EC 2.4.1.-
   globoside + UDP-galactose → galactosylgloboside + H+ + UDP  (Golgi apparatus)
   Genes: B3GALT5
   Rhea 41997, 41996; MetaNetX MNXR96165 Closed in the default model.

32. MAR08151, EC 2.4.1.-
   galactosylgloboside + UDP-N-acetylglucosamine → glcnac-gal-globoside + H+ + UDP  (Golgi apparatus)
   Genes: B3GNT3
   MetaNetX MNXR96188 Closed in the default model.

33. MAR08152, EC 2.4.1.-
   glcnac-gal-globoside + UDP-galactose → gal-glcnac-gal-globoside + H+ + UDP  (Golgi apparatus)
   Genes: B3GNT3
   MetaNetX MNXR96190 Closed in the default model.

34. MAR08155, EC 2.4.99.4
   CMP-N-acetylneuraminate + galactosylgloboside → CMP + H+ + sialyl-galactosylgloboside  (Golgi apparatus)
   Genes: ST3GAL1 or ST3GAL4 or ST3GAL2
   MetaNetX MNXR104389 Closed in the default model.

35. MAR08156, EC 2.4.99.-
   CMP-N-acetylneuraminate + sialyl-galactosylgloboside → CMP + H+ + sialyl(1,3)-sialyl(2,6)-galactosylgloboside  (Golgi apparatus)
   Genes: ST6GALNAC2
   MetaNetX MNXR104555 Closed in the default model.

36. MAR08159, EC 2.4.99.-
   CMP-N-acetylneuraminate + sialyl-galactosylgloboside → CMP + H+ + sialyl(2,3)-sialyl(2,6)-galactosylgloboside  (Golgi apparatus)
   Genes: ST6GALNAC2
   MetaNetX MNXR104557 Closed in the default model.

37. MAR08162, EC 2.4.99.8
   CMP-N-acetylneuraminate + sialyl-galactosylgloboside → CMP + disialylgalactosylgloboside + H+  (Golgi apparatus)
   Genes: ST8SIA1
   MetaNetX MNXR104576 Closed in the default model.

38. MAR08221, EC 2.4.1.69
   galactosylgloboside + GDP-L-fucose → fucosyl-galactosylgloboside + GDP + H+  (Golgi apparatus)
   Genes: FUT1 or FUT2
   MetaNetX MNXR99723 Closed in the default model.

39. MAR08194, EC 2.4.1.-
   globoside + N-acetylgalactosamine → beta-GalNAc-globoside + H2O  (Golgi apparatus)
   Genes: B3GNT3
   MetaNetX MNXR96192 Closed in the default model.

40. MAR08198, EC 2.4.1.88
   globoside + UDP-N-acetyl-D-galactosamine → alpha-GalNAc-globoside + H+ + UDP  (Golgi apparatus)
   Genes: GBGT1
   MetaNetX MNXR100058 Closed in the default model.

41. MAR08249, EC 2.4.1.-
   globotriaosylceramide + UDP-galactose → galthcrm heparan sulfate + H+ + UDP  (Golgi apparatus)
   Genes: B3GNT3
   MetaNetX MNXR96185 Closed in the default model.

42. MAR08250, EC 2.4.1.-
   galthcrm heparan sulfate + UDP-galactose → galgalthcrm heparan sulfate + H+ + UDP  (Golgi apparatus)
   Genes: B3GNT3
   MetaNetX MNXR96186 Closed in the default model.

43. MAR08251, EC 2.4.1.-
   galgalthcrm heparan sulfate + UDP-galactose → galgalgalthcrm heparan sulfate + H+ + UDP  (Golgi apparatus)
   Genes: B3GNT3
   MetaNetX MNXR96187 Closed in the default model.

44. MAR08165, EC 2.4.1.92
   LacCer pool + UDP-N-acetyl-D-galactosamine → GA2 + H+ + UDP  (Golgi apparatus)
   Genes: B4GALNT1
   KEGG R05938; MetaNetX MNXR99980 Closed in the default model.

45. MAR08166, EC 2.4.1.62
   GA2 + UDP-galactose → GA1 + H+ + UDP  (Golgi apparatus)
   Genes: B3GALT4
   KEGG R05956; MetaNetX MNXR96157

46. MAR08167, EC 2.4.99.4
   CMP-N-acetylneuraminate + GA1 → CMP + GM1b + H+  (Golgi apparatus)
   Genes: ST3GAL1 or ST3GAL4 or ST3GAL2
   KEGG R05957; MetaNetX MNXR104543

47. MAR08168, EC 2.4.99.-, 2.4.99.7
   CMP-N-acetylneuraminate + GM1b → CMP + GD1alpha + H+  (Golgi apparatus)
   Genes: ST6GALNAC5 or ST6GALNAC4 or ST6GALNAC6 or ST6GALNAC3
   MetaNetX MNXR104571 Closed in the default model.

48. MAR08169, EC 2.4.99.-
   CMP-N-acetylneuraminate + GD1alpha → CMP + GT1aalpha + H+  (Golgi apparatus)
   Genes: ST6GALNAC2
   MetaNetX MNXR104563 Closed in the default model.

49. MAR08170, EC 2.4.99.-
   CMP-N-acetylneuraminate + GT1aalpha → CMP + GQ1balpha + H+  (Golgi apparatus)
   Genes: ST6GALNAC2
   MetaNetX MNXR104565

50. MAR08171, EC 2.4.99.-
   CMP-N-acetylneuraminate + GM1b → CMP + GD1c + H+  (Golgi apparatus)
   Genes: ST8SIA5
   Evidence: PMID 9199191
   KEGG R05958; MetaNetX MNXR104586

51. MAR08172, EC 2.4.99.-
   CMP-N-acetylneuraminate + GA2 → CMP + GM2alpha + H+  (Golgi apparatus)
   Genes: ST6GALNAC2
   MetaNetX MNXR104559 Closed in the default model.

52. MAR08173, EC 2.4.1.-
   GM2alpha + UDP-galactose → GM1alpha + H+ + UDP  (Golgi apparatus)
   Genes: B3GNT3
   MetaNetX MNXR96193 Closed in the default model.

53. MAR08174, EC 2.4.99.-
   CMP-N-acetylneuraminate + GM1alpha → CMP + GD1beta + H+  (Golgi apparatus)
   Genes: ST6GALNAC2
   MetaNetX MNXR104561 Closed in the default model.

54. MAR08184, EC 2.4.99.9
   CMP-N-acetylneuraminate + LacCer pool → CMP + GM3 + H+  (Golgi apparatus)
   Genes: ST3GAL5
   KEGG R05937; MetaNetX MNXR104391

55. MAR08179
   CMP-N-acetylneuraminate + GM3 → CMP + GD3 + H+  (Golgi apparatus)
   Genes: ST8SIA1
   KEGG R05940; MetaNetX MNXR104578

56. MAR08180, EC 2.4.99.-
   CMP-N-acetylneuraminate + GD3 → CMP + GT3 + H+  (Golgi apparatus)
   Genes: ST8SIA5
   Evidence: PMID 9199191
   KEGG R05947; MetaNetX MNXR104580

57. MAR08192, EC 2.4.1.92
   GT3 + UDP-N-acetyl-D-galactosamine → GT2 + H+ + UDP  (Golgi apparatus)
   Genes: B4GALNT1
   KEGG R05952; MetaNetX MNXR99995

58. MAR08187, EC 2.4.1.62
   GT2 + UDP-galactose → GT1c + H+ + UDP  (Golgi apparatus)
   Genes: B3GALT4
   KEGG R05953; MetaNetX MNXR96163

59. MAR08176, EC 2.4.99.-
   CMP-N-acetylneuraminate + GT1c → CMP + GQ1c + H+  (Golgi apparatus)
   Genes: ST6GALNAC2
   KEGG R05954; MetaNetX MNXR104567

60. MAR08177, EC 2.4.99.-
   CMP-N-acetylneuraminate + GQ1c → CMP + GP1c + H+  (Golgi apparatus)
   Genes: ST8SIA5
   Evidence: PMID 1606358
   MetaNetX MNXR104569 Closed in the default model.

61. MAR08183, EC 2.4.99.-
   CMP-N-acetylneuraminate + GQ1c → CMP + GP1calpha + H+  (Golgi apparatus)
   Genes: ST8SIA5
   MetaNetX MNXR104588

62. MAR08228
   acetyl-CoA + GT3 → 9-O-acetylated-GT3 + CoA  (Golgi apparatus)
   Genes: SLC33A1
   MetaNetX MNXR99623 Closed in the default model.

63. MAR08191, EC 2.4.1.92
   GD3 + UDP-N-acetyl-D-galactosamine → GD2 + H+ + UDP  (Golgi apparatus)
   Genes: B4GALNT1
   KEGG R05946; MetaNetX MNXR99985

64. MAR08186, EC 2.4.1.62
   GD2 + UDP-galactose → GD1b + H+ + UDP  (Golgi apparatus)
   Genes: B3GALT4
   KEGG R05948; MetaNetX MNXR96161

65. MAR08189, EC 2.4.99.4
   CMP-N-acetylneuraminate + GD1b → CMP + GT1b + H+  (Golgi apparatus)
   Genes: ST3GAL1 or ST3GAL4 or ST3GAL2
   KEGG R05949; MetaNetX MNXR104547

66. MAR08178, EC 2.4.99.-
   CMP-N-acetylneuraminate + GT1b → CMP + GQ1balpha + H+  (Golgi apparatus)
   Genes: ST6GALNAC6
   KEGG R05951; MetaNetX MNXR104574

67. MAR08181, EC 2.4.99.-
   CMP-N-acetylneuraminate + GT1b → CMP + GQ1b + H+  (Golgi apparatus)
   Genes: ST8SIA5
   Evidence: PMID 9199191
   KEGG R05950; MetaNetX MNXR104582 Closed in the default model.

68. MAR08226
   acetyl-CoA + GD3 → 9-O-acetylated-GD3 + CoA  (Golgi apparatus)
   Genes: SLC33A1
   MetaNetX MNXR100038 Closed in the default model.

69. MAR08190, EC 2.4.1.92
   GM3 + UDP-N-acetyl-D-galactosamine → GM2 + H+ + UDP  (Golgi apparatus)
   Genes: B4GALNT1
   KEGG R05939; MetaNetX MNXR99982 Closed in the default model.

70. MAR08185, EC 2.4.1.62
   GM2 + UDP-galactose → GM1 + H+ + UDP  (Golgi apparatus)
   Genes: B3GALT4
   KEGG R05941; MetaNetX MNXR96159

71. MAR08188, EC 2.4.99.4
   CMP-N-acetylneuraminate + GM1 → CMP + GD1a + H+  (Golgi apparatus)
   Genes: ST3GAL1 or ST3GAL4 or ST3GAL2
   KEGG R05942; MetaNetX MNXR104545

72. MAR08175, EC 2.4.99.-
   CMP-N-acetylneuraminate + GD1a → CMP + GT1aalpha + H+  (Golgi apparatus)
   Genes: ST6GALNAC6
   KEGG R05945; MetaNetX MNXR104573

73. MAR08182, EC 2.4.99.-
   CMP-N-acetylneuraminate + GD1a → CMP + GT1a + H+  (Golgi apparatus)
   Genes: ST8SIA5
   Evidence: PMID 9199191
   KEGG R05943; MetaNetX MNXR104584 Closed in the default model.

74. MAR08197
   beta-GalNAc-globoside + H+ + UDP → globoside + UDP-N-acetyl-D-galactosamine  (lysosome)
   MetaNetX MNXR101901 Closed in the default model.

75. MAR08201, EC 3.2.1.49
   alpha-GalNAc-globoside + H+ + UDP → globoside + UDP-N-acetyl-D-galactosamine  (lysosome)
   Genes: NAGA
   MetaNetX MNXR100055 Closed in the default model.

76. MAR00786, EC 3.2.1.23
   H2O + LacCer pool → galactose + glucosylceramide pool  (lysosome)
   Genes: LCT and GLB1L and GLB1 and TMPPE
   KEGG R03355; MetaNetX MNXR124161 Closed in the default model.

77. MAR08206, EC 2.8.2.11
   D-galactosyl-N-acylsphingosine + PAPS → H+ + PAP + sulfatide galactocerebroside  (Golgi apparatus)
   Genes: GAL3ST1
   MetaNetX MNXR99929

78. MAR08209
   H2O + sulfatide galactocerebroside → D-galactosyl-N-acylsphingosine + H+ + sulfate  (lysosome)
   Genes: ARSA
   MetaNetX MNXR95959

79. MAR08210, EC 3.2.1.46
   D-galactosyl-N-acylsphingosine + H2O → ceramide pool + galactose  (lysosome)
   Genes: GALC
   KEGG R03617; MetaNetX MNXR99966 Closed in the default model.

80. MAR08211
   ceramide pool + H2O → sphingosine + fatty acid pool  (lysosome)
   Genes: ASAH1
   KEGG R01494; MetaNetX MNXR96040 Closed in the default model.

81. MAR08212, EC 2.8.2.11
   digalactosylceramide + PAPS → digalactosylceramidesulfate + H+ + PAP  (Golgi apparatus)
   Genes: GAL3ST1
   KEGG R05105; MetaNetX MNXR99929 Closed in the default model.

82. MAR08217, EC 3.2.1.22
   digalactosylceramide + H2O → D-galactosyl-N-acylsphingosine + galactose  (lysosome)
   Genes: GLA
   KEGG R04019; MetaNetX MNXR100150

83. MAR08224
   acetyl-CoA + GD3 → 9-O-acetylated-GD3 + CoA  (cytosol)
   Genes: SLC33A1
   MetaNetX MNXR100038 Closed in the default model.

84. MAR08227
   acetyl-CoA + GT3 → 9-O-acetylated-GT3 + CoA  (cytosol)
   Genes: SLC33A1
   MetaNetX MNXR100040 Closed in the default model.

85. MAR08233, EC 3.1.3.-
   H2O + sphinganine-1-phosphate → Pi + sphinganine  (endoplasmic reticulum)
   Genes: SGPP1
   KEGG R06520; MetaNetX MNXR104280 Closed in the default model.

86. MAR08235, EC 3.1.3.-
   H2O + sphingosine-1-phosphate → Pi + sphingosine  (endoplasmic reticulum)
   Genes: SGPP1
   KEGG R06521; MetaNetX MNXR104282 Closed in the default model.

87. MAR08238, EC 4.1.2.27
   H2O + sphingosine-1-phosphate → ethanolamine-phosphate + H+ + palmitate  (endoplasmic reticulum)
   Genes: SGPL1
   MetaNetX MNXR104366 Closed in the default model.

88. MAR08248, EC 2.4.1.80
   ceramide pool + UDP-glucose → glucosylceramide pool + H+ + UDP  (endoplasmic reticulum)
   Genes: UGCG
   KEGG R01497; MetaNetX MNXR105082 Closed in the default model.

89. MAR00765, EC 2.4.1.-
   glucosylceramide pool + UDP-galactose → H+ + LacCer pool + UDP  (endoplasmic reticulum)
   Genes: GLT8D1 or B4GALT7 or PIGV or PIGB or POMGNT1 or B4GALT1 or UGGT2 or GALNTL5 or GALNT7 or B4GALT2 or A4GNT or B4GALT6 or PIGZ or GLT8D2 or B4GALT4 or GCNT7 or STT3A or UGGT1 or B4GALNT3 or PIGM or OGT or GBGT1 or B3GNT7 or B4GALT5 or B4GALT3 or B3GALT2 or B3GALNT2 or POGLUT1 or STT3B or B4GALNT2 or MGAT5B or B3GNT2 or B3GALT1 or FUT9 or POFUT3 or QTGAL or B3GNT4 or B3GNT5 or B3GNT8 or B3GNT3 or FUT7 or B4GALNT4 or B3GALT5 or B3GLCT or ALG1L1P or FUT4 or POFUT4 or B3GNT6 or GLT6D1 or MGAT4D or B3GNT9 or ALG1L2
   Evidence: PMID 10856719
   KEGG R03354

90. Beta-1, 4 N-Acetylgalactosaminyltransferase, EC 2.4.1.92
   UDP-N-acetyl-D-galactosamine + Galactosyl Glucosyl Ceramide → GA2 + H+ + UDP  (Golgi apparatus)
   Genes: B4GALNT1
   Evidence: PMID 1601877, 8702839
   MetaNetX MNXR99976

91. Beta-Galactosidase, Lysosomal
   H2O + Ganglioside Gm1 → galactose + GM2  (lysosome)
   Genes: CTSA or GALNS or GLB1 or GM2A or PSAP or NEU1 Closed in the default model.

92. Hexosaminidase A, Lysosomal
   GM2 + H2O → GM3 + N-acetylgalactosamine  (lysosome)
   Genes: HEXB and GM2A and HEXA

93. Sialidase, Lysosomal (Neu1)
   GM3 + H2O → N-acetylneuraminate + Galactosyl Glucosyl Ceramide  (lysosome)
   Genes: CTSA and GALNS and GLB1 and NEU1

94. Beta-Galactosidase, Lysosomal
   H2O + GA1 → galactose + GA2  (lysosome)
   Genes: CTSA or GALNS or GLB1 or GM2A or PSAP or NEU1

95. Hexosaminidase A;Lysosomal Or Hexosaminidase B;Lysosomal
   H2O + GA2 → N-acetylgalactosamine + Galactosyl Glucosyl Ceramide  (lysosome)
   Genes: (HEXB and GM2A and HEXA) or (HEXB and GM2A)

96. Beta-Galactosidase, Lysosomal
   H2O + GD1b → galactose + GD2  (lysosome)
   Genes: GLB1

97. Hexosaminidase A, Lysosomal
   H2O + GD2 → N-acetylgalactosamine + GD3  (lysosome)
   Genes: HEXB and HEXA

98. Alpha-Galactosidase, Lysosomal
   globotriaosylceramide + H2O → galactose + Galactosyl Glucosyl Ceramide  (lysosome)
   Genes: GLA and PSAP

99. Sialidase, Cytosol (Neu2)
   GD1a + H2O → N-acetylneuraminate + Ganglioside Gm1  (cytosol)
   Genes: NEU2 Closed in the default model.

100. Sialidase, Cytosol (Neu2)
   H2O + Ganglioside Gm1 → GA1 + N-acetylneuraminate  (cytosol)
   Genes: NEU2 Closed in the default model.

101. Sialidase, Cytosol (Neu2)
   GD1b + H2O → N-acetylneuraminate + Ganglioside Gm1  (cytosol)
   Genes: NEU2 Closed in the default model.

102. Sialidase, Plasma Membrane (Neu3)
   GD1c + H2O → N-acetylneuraminate + GM1b  (extracellular) Closed in the default model.

103. Sialidase, Plasma Membrane (Neu3)
   H2O + GM1b → N-acetylneuraminate + GA1  (extracellular)
   Genes: NEU3 Closed in the default model.

104. Sialidase, Plasma Membrane (Neu3)
   H2O + GD1a → N-acetylneuraminate + Ganglioside Gm1  (extracellular)
   Genes: NEU3 Closed in the default model.

105. Sialidase, Plasma Membrane (Neu3)
   GQ1b + H2O → N-acetylneuraminate + GT1b  (extracellular)
   Genes: NEU3 Closed in the default model.

106. Sialidase, Plasma Membrane (Neu3)
   H2O + GT1b → N-acetylneuraminate + GD1b  (extracellular)
   Genes: NEU3 Closed in the default model.

107. Sialidase, Plasma Membrane (Neu3)
   H2O + GD1b → N-acetylneuraminate + Ganglioside Gm1  (extracellular)
   Genes: NEU3 Closed in the default model.

108. Sialidase, Plasma Membrane (Neu3)
   H2O + GD2 → GM2 + N-acetylneuraminate  (extracellular)
   Genes: NEU3 Closed in the default model.

109. Hexosaminidase A, Plasma Membrane
   H2O + GM2 → N-acetylgalactosamine + GM3  (extracellular)
   Genes: HEXB and GM2A and HEXA

110. Sialidase, Plasma Membrane (Neu3)
   H2O + GM3 → N-acetylneuraminate + Galactosyl Glucosyl Ceramide  (extracellular)
   Genes: NEU3 Closed in the default model.

111. Beta-Galactosidase, Plasma Membrane
   H2O + Galactosyl Glucosyl Ceramide → galactose + glucosylceramide pool  (extracellular)
   Genes: GLB1 Closed in the default model.

112. MAR00766, EC 3.2.1.23
   galactose + glucosylceramide pool → H2O + LacCer pool  (extracellular)
   Genes: LCT or GLB1L or GLB1
   Evidence: PMID 12133002, 4475632, 5810070 Closed in the default model.

113. Beta-Glucosidase, Plasma Membrane (Gba2)
   glucosylceramide pool + H2O → glucose + ceramide pool  (extracellular)
   Genes: GBA2 Closed in the default model.

114. Sphingomyelin Synthase 2
   PC-LD pool + ceramide pool → SM pool + 1,2-diacylglycerol-LD-PC pool  (extracellular)
   Genes: SGMS2 Closed in the default model.

115. Alpha-N-Acetylneuraminate Alpha-2, 8-Sialyltransferase
   GM3 + CMP-N-acetylneuraminate → CMP + H+ + GD3  (extracellular)
   Genes: ST8SIA4 Closed in the default model.

116. Sialidase, Plasma Membrane (Neu3)
   H2O + GD3 → N-acetylneuraminate + GM3  (extracellular)
   Genes: NEU3 Closed in the default model.

117. MAR00735, EC 2.7.8.27
   ceramide pool + PC-LD pool → SM pool + 1,2-diacylglycerol-LD-PC pool  (Golgi apparatus)
   Genes: SGMS2 or SGMS1
   Evidence: PMID 17449912, 14976195, 14685263, 4339164, 4817756
   KEGG R08969; MetaNetX MNXR124952

118. MAR08242, EC 3.1.4.12
   H2O + SM pool → ceramide pool + H+ + phosphocholine  (Golgi apparatus)
   Genes: SMPD3
   KEGG R02541; MetaNetX MNXR104449 Closed in the default model.

119. Sphingomyelin Synthase
   ceramide pool + PC-LD pool → SM pool + 1,2-diacylglycerol-LD-PC pool  (nucleus) Closed in the default model.

120. Neutral Sphingomyelinase
   H2O + SM pool → H+ + ceramide pool + phosphocholine  (nucleus)
   Genes: SMPD3 Closed in the default model.